Citrate cycle (TCA cycle) in Desulfovibrio vulgaris (strain RCH1)
Subsystem of Path2Models BMID000000142578, a genome-scale metabolic model of Desulfovibrio vulgaris (strain RCH1). It holds 20 reactions and 31 genes.
The model assigns no subsystems; reactions are grouped by the KEGG pathway of their KEGG reaction, so a group may be only a fragment of its pathway. Arrows are two-way because the pipeline did not curate directions.

1. oxalosuccinate carboxy-lyase (2-oxoglutarate-forming) (MNXR5404_i), EC 1.1.1.41, 1.1.1.42, 4.1.1.-
   H(+) + oxalatosuccinate(3-) <-> CO(2) + 2-oxoglutarate  (intracellular)
   Genes: Deval_0435

2. 2-oxoglutarate:ferredoxin oxidoreductase (decarboxylating) (MNXR3972_i), EC 1.2.7.3
   2 H(+) + CO(2) + 2 reduced ferredoxin + succinyl-CoA(5-) <-> CoA + 2 oxidized ferredoxin + 2-oxoglutarate  (intracellular)
   Genes: Deval_1364 or Deval_1365 or Deval_1366 or Deval_1367 or Deval_1724 or Deval_1725 or Deval_3088 or Deval_3089 or Deval_3090 or Deval_3091 or Deval_1864

3. Isocitrate:NAD+ oxidoreductase (decarboxylating) (MNXR31728_i), EC 1.1.1.286, 1.1.1.41
   NAD(+) + isocitrate(3-) <-> NADH(2-) + CO(2) + 2-oxoglutarate  (intracellular)
   Genes: Deval_0435

4. R00621 (MNXR59171_i), EC 1.2.4.2
   2 H(+) + 2-oxoglutarate + Thiamine diphosphate <-> CO(2) + 3-Carboxy-1-hydroxypropyl-ThPP  (intracellular)
   Genes: Deval_1364 or Deval_1365 or Deval_1366 or Deval_1367 or Deval_1724 or Deval_1725 or Deval_1864 or Deval_3088 or Deval_3089 or Deval_3090 or Deval_3091

5. R03316 (MNXR59473_i), EC 1.2.4.2
   [Dihydrolipoyllysine-residue succinyltransferase] S-succinyldihydrolipoyllysine + Thiamine diphosphate <-> 3-Carboxy-1-hydroxypropyl-ThPP + Enzyme N6-(lipoyl)lysine  (intracellular)
   Genes: Deval_1364 or Deval_1365 or Deval_1366 or Deval_1367 or Deval_1724 or Deval_1725 or Deval_1864 or Deval_3088 or Deval_3089 or Deval_3090 or Deval_3091

6. enzyme N6-(dihydrolipoyl)lysine:NAD+ oxidoreductase (MNXR60456_i), EC 1.8.1.4
   H(+) + NADH(2-) + Enzyme N6-(lipoyl)lysine <-> dihydrolipoylprotein + NAD(+)  (intracellular)
   Genes: Deval_1864 or Deval_1364 or Deval_1365 or Deval_1366 or Deval_1367 or Deval_1724 or Deval_1725 or Deval_3088 or Deval_3089 or Deval_3090 or Deval_3091

7. succinyl-CoA:enzyme N6-(dihydrolipoyl)lysine S-succinyltransferase (MNXR15076_i), EC 2.3.1.61
   dihydrolipoylprotein + succinyl-CoA(5-) <-> CoA + [Dihydrolipoyllysine-residue succinyltransferase] S-succinyldihydrolipoyllysine  (intracellular)
   Genes: Deval_1364 or Deval_1365 or Deval_1366 or Deval_1367 or Deval_1724 or Deval_1725 or Deval_1864 or Deval_3088 or Deval_3089 or Deval_3090 or Deval_3091

8. acetyl-CoA:enzyme N6-(dihydrolipoyl)lysine S-acetyltransferase (MNXR15075_i), EC 2.3.1.12
   dihydrolipoylprotein + acetyl-CoA(4-) <-> CoA + [Dihydrolipoyllysine-residue acetyltransferase] S-acetyldihydrolipoyllysine  (intracellular)
   Genes: Deval_1864

9. R03270 (MNXR59470_i), EC 1.2.4.1
   H(+) + [Dihydrolipoyllysine-residue acetyltransferase] S-acetyldihydrolipoyllysine + Thiamine diphosphate <-> 2-Hydroxyethyl-ThPP + Enzyme N6-(lipoyl)lysine  (intracellular)
   Genes: Deval_1864

10. pyruvate:thiamin diphosphate acetaldehydetransferase (decarboxylating) (MNXR59103_i), EC 1.2.4.1, 2.2.1.6, 4.1.1.1
   H(+) + H(+) + pyruvate + Thiamine diphosphate <-> CO(2) + 2-Hydroxyethyl-ThPP  (intracellular)
   Genes: Deval_0326 or Deval_0327 or Deval_0572 or Deval_1271 or Deval_1272 or Deval_3043 or Deval_1864

11. pyruvate:ferredoxin 2-oxidoreductase (CoA-acetylating) (MNXR56605_i), EC 1.2.7.-, 1.2.7.1
   H(+) + CO(2) + reduced ferredoxin + acetyl-CoA(4-) <-> CoA + oxidized ferredoxin + pyruvate  (intracellular)
   Genes: Deval_1864 or Deval_2110 or Deval_2606 or Deval_2796

12. Pyruvate:carbon-dioxide ligase (ADP-forming) (MNXR4112_i), EC 6.4.1.1
   pyruvate + ATP + bicarbonate <-> H(+) + oxaloacetate + ADP + phosphate  (intracellular)
   Genes: Deval_1471

13. Isocitrate:NADP+ oxidoreductase (MNXR35657_i), EC 1.1.1.42
   H(+) + oxalatosuccinate(3-) + NADPH <-> NADP(+) + isocitrate(3-)  (intracellular)
   Genes: Deval_0435

14. isocitrate hydro-lyase (cis-aconitate-forming) (MNXR30609_i), EC 4.2.1.3
   H2O + cis-aconitate(3-) <-> isocitrate(3-)  (intracellular)
   Genes: Deval_0982

15. citrate hydro-lyase (cis-aconitate-forming) (MNXR443_i), EC 4.2.1.3, 4.2.1.4
   H2O + cis-aconitate(3-) <-> citrate  (intracellular)
   Genes: Deval_0982

16. Succinate:CoA ligase (ADP-forming) (MNXR4958_i), EC 6.2.1.4, 6.2.1.5
   ADP + phosphate + succinyl-CoA(5-) <-> CoA + succinate(2-) + ATP  (intracellular)
   Genes: Deval_1986

17. Succinate:CoA ligase (GDP-forming) (MNXR55927_i), EC 6.2.1.4
   H(+) + CoA + succinate(2-) + GTP <-> GDP(2-) + phosphate + succinyl-CoA(5-)  (intracellular)
   Genes: Deval_1986

18. Succinate:CoA ligase (IDP-forming) (MNXR59181_i), EC 6.2.1.4
   H(+) + phosphate + IDP + succinyl-CoA(5-) <-> CoA + succinate(2-) + ITP(3-)  (intracellular)
   Genes: Deval_1986

19. Succinate:ubiquinone oxidoreductase (MNXR35686_i), EC 1.3.5.1
   succinate(2-) + Ubiquinone <-> Ubiquinol + fumarate(2-)  (intracellular)
   Genes: Deval_2466 or Deval_3016 or Deval_3017 or Deval_3018

20. (S)-malate hydro-lyase (fumarate-forming) (MNXR2338_i), EC 4.2.1.2
   H2O + fumarate(2-) <-> (S)-malate  (intracellular)
   Genes: Deval_0108 or Deval_3019 or Deval_3020